One subsystem of KBase model GCF_000300235.2, a genome-scale metabolic model of Thalassospira xiamenensis M-5 = DSM 17429: 3 reactions and 11 genes.
The model file names no subsystems; reactions are grouped by the subsystem or pathway that their identifiers have in BiGG, VMH, KEGG or MetaCyc, so a group may be only a fragment of its pathway.

1. ATP:glycerol 3-phosphotransferase, EC 2.7.1.30
   ATP + Glycerol ⇌ ADP + H+ + Glycerol-3-phosphate  (cytosol)
   Genes: glpK [TH3_RS13520]

2. Glycerol:NAD+ oxidoreductase, EC 1.1.1.-, 1.1.1.1, 1.1.1.21
   NAD + Glycerol ⇌ NADH + H+ + D-Glyceraldehyde  (cytosol)
   Genes: TH3_RS09195 and TH3_RS02245 and TH3_RS16735 and TH3_RS02255 and adhP [TH3_RS12045]

3. D-Glyceraldehyde:NAD+ oxidoreductase, EC 1.2.1.3
   H2O + NAD + D-Glyceraldehyde → NADH + 2 H+ + Glycerate  (cytosol)
   Genes: adh [TH3_RS12875] and TH3_RS17585 and TH3_RS10895 and TH3_RS10225 and TH3_RS09190

Subsystem: Glycerolipid metabolism